A KEGG organism pathway
Organism: Synechococcus sp. SynAce01 (Prokaryotes > Bacteria > Cyanobacteriota > Synechococcus)
Projected from a reference pathway through KEGG orthologs, so not all of it need apply to this organism.

[Reaction sequence 1 (genes listed for only part of it)]
1) Pyruvate => (R)-2-Methylmalate. Reaction R07399. No gene is listed for this step.
2) (R)-2-Methylmalate <=> 2-Methylmaleate. (R)-2-Methylmalate <=> 2-Methylmaleate + H2O (R03896, EC 4.2.1.35). Catalysed by 3-isopropylmalate/(R)-2-methylmalate dehydratase large subunit: BM449_07975; 3-isopropylmalate/(R)-2-methylmalate dehydratase small subunit: BM449_07980.
3) 2-Methylmaleate <=> D-erythro-3-Methylmalate. 2-Methylmaleate + H2O <=> D-erythro-3-Methylmalate (R03898, EC 4.2.1.35). Catalysed by 3-isopropylmalate/(R)-2-methylmalate dehydratase large subunit: BM449_07975; 3-isopropylmalate/(R)-2-methylmalate dehydratase small subunit: BM449_07980.
4) D-erythro-3-Methylmalate <=> 2-Oxobutanoate. 2-Oxobutanoate + CO2 + NADH + H+ <=> D-erythro-3-Methylmalate + NAD+ (R00994, EC 1.1.1.85). Catalysed by 3-isopropylmalate dehydrogenase: BM449_01780.

[Further reactions]
* Pyruvate => (S)-2-Acetolactate. (S)-2-Acetolactate + CO2 <=> 2 Pyruvate (R00226, EC 2.2.1.6). Catalysed by acetolactate synthase I/II/III large subunit: BM449_13720; acetolactate synthase I/III small subunit: BM449_11645.

This pathway is C5-Branched dibasic acid metabolism - Synechococcus sp. SynAce01.
KEGG pathway syny00660
Class: Metabolism > Carbohydrate metabolism
